# Cardiolipin Biosynthesis CL(20:4(8Z,11Z,14Z,17Z)/20:3(8Z,11Z,14Z)/18:2(9Z,12Z)/16:1(9Z)) (SMP0095286, PW096307)

Organism: Rattus norvegicus
Category: Metabolic

## Summary
Cardiolipin (CL) is an important component of the inner mitochondrial membrane where it constitutes about 20% of the total lipid composition. It is essential for the optimal function of numerous enzymes that are involved in mitochondrial energy metabolism (Wikipedia). Cardiolipin biosynthesis occurs mainly in the mitochondria, but there also exists an alternative synthesis route for CDP-diacylglycerol that takes place in the endoplasmic reticulum. This second route may supplement this pathway. All membrane-localized enzymes are coloured dark green in the image. First, dihydroxyacetone phosphate (or glycerone phosphate) from glycolysis is used by the cytosolic enzyme glycerol-3-phosphate dehydrogenase [NAD(+)] to synthesize sn-glycerol 3-phosphate. Second, the mitochondrial outer membrane enzyme glycerol-3-phosphate acyltransferase esterifies an acyl-group to the sn-1 position of sn-glycerol 3-phosphate to form 1-acyl-sn-glycerol 3-phosphate (lysophosphatidic acid or LPA). Third, the enzyme 1-acyl-sn-glycerol-3-phosphate acyltransferase converts LPA into phosphatidic acid (PA or 1,2-diacyl-sn-glycerol 3-phosphate) by esterifying an acyl-group to the sn-2 position of the glycerol backbone. PA is then transferred to the inner mitochondrial membrane to continue cardiolipin synthesis. Fourth, magnesium-dependent phosphatidate cytidylyltransferase catalyzes the conversion of PA into CDP-diacylglycerol. Fifth, CDP-diacylglycerol--glycerol-3-phosphate 3-phosphatidyltransferase synthesizes phosphatidylglycerophosphate (PGP). Sixth, phosphatidylglycerophosphatase and protein-tyrosine phosphatase dephosphorylates PGP to form phosphatidylglycerol (PG). Last, cardiolipin synthase catalyzes the synthesis of cardiolipin by transferring a phosphatidyl group from a second CDP-diacylglycerol to PG. It requires a divalent metal cation cofactor.

## Steps
1. NADH + Dihydroxyacetone phosphate + Hydrogen Ion => NAD + Glycerol 3-phosphate; catalysed by Glycerol-3-phosphate dehydrogenase [NAD(+)], cytoplasmic (Gpd1l)
2. Eicosatetraenoyl-CoA + Glycerol 3-phosphate => Coenzyme A + LPA(20:4(8Z,11Z,14Z,17Z)/0:0); catalysed by Glycerol-3-phosphate acyltransferase 2, mitochondrial (Gpat2)
3. Dihomo-gamma-Linolenoyl-CoA + LPA(20:4(8Z,11Z,14Z,17Z)/0:0) => Coenzyme A + PA(20:4(8Z,11Z,14Z,17Z)/20:3(8Z,11Z,14Z)); catalysed by 1-acylglycerol-3-phosphate O-acyltransferase 1
4. Transport: PA(20:4(8Z,11Z,14Z,17Z)/20:3(8Z,11Z,14Z)) [Mitochondrial Outer Membrane] => PA(20:4(8Z,11Z,14Z,17Z)/20:3(8Z,11Z,14Z)) [Mitochondrial Inner Membrane]
5. Cytidine triphosphate + PA(20:4(8Z,11Z,14Z,17Z)/20:3(8Z,11Z,14Z)) => CDP-DG(20:4(8Z,11Z,14Z,17Z)/20:3(8Z,11Z,14Z)) + Pyrophosphate; catalysed by Phosphatidate cytidylyltransferase (Cds2); EC 2.7.7.41
6. CDP-DG(20:4(8Z,11Z,14Z,17Z)/20:3(8Z,11Z,14Z)) + Glycerol 3-phosphate => Cytidine monophosphate + PGP(20:4(8Z,11Z,14Z,17Z)/20:3(8Z,11Z,14Z)); catalysed by CDP-diacylglycerol--glycerol-3-phosphate 3-phosphatidyltransferase (Pgs1); EC 2.7.8.5
7. Water + PGP(20:4(8Z,11Z,14Z,17Z)/20:3(8Z,11Z,14Z)) => PG(20:4(8Z,11Z,14Z,17Z)/20:3(8Z,11Z,14Z)) + Phosphate; catalysed by Phosphatidylglycerophosphatase and protein-tyrosine phosphatase 1 (Ptpmt1)
8. PG(20:4(8Z,11Z,14Z,17Z)/20:3(8Z,11Z,14Z)) + CDP-DG(18:2(9Z,12Z)/16:1(9Z)) => Cytidine monophosphate + CL(20:4(8Z,11Z,14Z,17Z)/20:3(8Z,11Z,14Z)/18:2(9Z,12Z)/16:1(9Z)); catalysed by Cardiolipin synthase (CMP-forming) (Crls1)

## Linked pathways
Glycolysis via Dihydroxyacetone phosphate

## Proteins
Phosphatidate cytidylyltransferase (Cds2, G3V8W2); Phosphatidylglycerophosphatase and protein-tyrosine phosphatase 1 (Ptpmt1, G3V7B6); CDP-diacylglycerol--glycerol-3-phosphate 3-phosphatidyltransferase (Pgs1, D4A5W8); Cardiolipin synthase (CMP-forming) (Crls1, Q5U2V5); Glycerol-3-phosphate dehydrogenase [NAD(+)] (Gpd1l, D3ZAP9); Glycerol-3-phosphate acyltransferase 2, mitochondrial (Gpat2, D3ZI76); 1-acylglycerol-3-phosphate O-acyltransferase 1

## Metabolites
CDP-DG(18:2(9Z,12Z)/16:1(9Z)); CDP-DG(20:4(8Z,11Z,14Z,17Z)/20:3(8Z,11Z,14Z)); CL(20:4(8Z,11Z,14Z,17Z)/20:3(8Z,11Z,14Z)/18:2(9Z,12Z)/16:1(9Z)); Coenzyme A; Cytidine monophosphate; Cytidine triphosphate; Dihomo-gamma-Linolenoyl-CoA; Dihydroxyacetone phosphate; Eicosatetraenoyl-CoA; Glycerol 3-phosphate; Hydrogen Ion; LPA(20:4(8Z,11Z,14Z,17Z)/0:0); NAD; NADH; PA(20:4(8Z,11Z,14Z,17Z)/20:3(8Z,11Z,14Z)); PG(20:4(8Z,11Z,14Z,17Z)/20:3(8Z,11Z,14Z)); PGP(20:4(8Z,11Z,14Z,17Z)/20:3(8Z,11Z,14Z)); Phosphate; Pyrophosphate; Water